One subsystem of m_model (jdtibochab/coralme-models), a genome-scale metabolic model of an organism or community that the file does not name: 16 reactions and 6 genes.

1. Enoyl-[acyl-carrier-protein] reductase (NADH) (n-C10:0), EC 2.3.1.-
   Trans-Dec-2-enoyl-[acyl-carrier protein] + NADH + H+ -> Decanoyl-ACP (n-C10:0ACP) + NAD+  (cytosol)
   Genes: B488_RS00520 or B488_RS01490

2. Enoyl-[acyl-carrier-protein] reductase (NADH) (n-C12:0), EC 2.3.1.-
   Trans-Dodec-2-enoyl-[acyl-carrier protein] + NADH + H+ -> NAD+ + Dodecanoyl-ACP (n-C12:0ACP)  (cytosol)
   Genes: B488_RS00520 or B488_RS01490

3. Enoyl-[acyl-carrier-protein] reductase (NADH) (n-C12:1), EC 1.3.1.9
   NADH + Trans-3-cis-5-dodecenoyl-[acyl-carrier protein] + H+ -> NAD+ + Cis-dodec-5-enoyl-[acyl-carrier protein] (n-C12:1)  (cytosol)
   Genes: B488_RS00520 or B488_RS01490

4. Enoyl-[acyl-carrier-protein] reductase (NADH) (n-C14:0), EC 2.3.1.-
   NADH + Trans-Tetradec-2-enoyl-[acyl-carrier protein] + H+ -> NAD+ + Myristoyl-ACP (n-C14:0ACP)  (cytosol)
   Genes: B488_RS00520 or B488_RS01490

5. Enoyl-[acyl-carrier-protein] reductase (NADH) (n-C14:1), EC 1.3.1.9
   Trans-3-cis-7-myristoleoyl-[acyl-carrier protein] + NADH + H+ -> Cis-tetradec-7-enoyl-[acyl-carrier protein] (n-C14:1) + NAD+  (cytosol)
   Genes: B488_RS00520 or B488_RS01490

6. Enoyl-[acyl-carrier-protein] reductase (NADH) (n-C16:0), EC 1.3.1.9
   Trans-Hexadec-2-enoyl-[acyl-carrier protein] + NADH + H+ -> NAD+ + Palmitoyl-ACP (n-C16:0ACP)  (cytosol)
   Genes: B488_RS00520 or B488_RS01490

7. Enoyl-[acyl-carrier-protein] reductase (NADH) (n-C16:1), EC 1.3.1.9
   NADH + Trans-3-cis-9-palmitoleoyl-[acyl-carrier protein] + H+ -> NAD+ + Cis-hexadec-9-enoyl-[acyl-carrier protein] (n-C16:1)  (cytosol)
   Genes: B488_RS00520 or B488_RS01490

8. Enoyl-[acyl-carrier-protein] reductase (NADH) (n-C18:0), EC 1.3.1.9
   Trans-octadec-2-enoyl-[acyl-carrier protein] + NADH + H+ -> Octadecanoyl-ACP (n-C18:0ACP) + NAD+  (cytosol)
   Genes: B488_RS00520 or B488_RS01490

9. Enoyl-[acyl-carrier-protein] reductase (NADH) (n-C18:1), EC 1.3.1.9
   Trans-3-cis-11-vacceoyl-[acyl-carrier protein] + NADH + H+ -> Cis-octadec-11-enoyl-[acyl-carrier protein] (n-C18:1) + NAD+  (cytosol)
   Genes: B488_RS00520 or B488_RS01490

10. Enoyl-[acyl-carrier-protein] reductase (NADH) (n-C4:0), EC 2.3.1.-
   But-2-enoyl-[acyl-carrier protein] + NADH + H+ -> Butyryl-ACP (n-C4:0ACP) + NAD+  (cytosol)
   Genes: B488_RS00520 or B488_RS01490

11. Enoyl-[acyl-carrier-protein] reductase (NADH) (n-C6:0), EC 2.3.1.-
   NADH + H+ + Trans-Hex-2-enoyl-[acyl-carrier protein] -> Hexanoyl-ACP (n-C6:0ACP) + NAD+  (cytosol)
   Genes: B488_RS00520 or B488_RS01490

12. Enoyl-[acyl-carrier-protein] reductase (NADH) (n-C8:0), EC 2.3.1.-
   NADH + Trans-Oct-2-enoyl-[acyl-carrier protein] + H+ -> NAD+ + Octanoyl-ACP (n-C8:0ACP)  (cytosol)
   Genes: B488_RS00520 or B488_RS01490

13. Glucose-1-phosphate thymidylyltransferase, EC 2.7.7.24
   DTTP + H+ + D-Glucose 1-phosphate -> DTDPglucose + Diphosphate  (cytosol)
   Genes: B488_RS05345

14. DTDPglucose 4,6-dehydratase, EC 4.2.1.46
   DTDPglucose -> H2O + DTDP-4-dehydro-6-deoxy-D-glucose  (cytosol)
   Genes: B488_RS05405

15. DTDP-4-dehydrorhamnose 3,5-epimerase, EC 5.1.3.13
   DTDP-4-dehydro-6-deoxy-D-glucose -> DTDP-4-dehydro-6-deoxy-L-mannose  (cytosol)
   Genes: B488_RS04855

16. Myo-inositol 1-phosphatase, EC 3.1.3.25
   1D-myo-Inositol 1-phosphate + H2O -> Phosphate + Myo-Inositol  (cytosol)
   Genes: B488_RS04120

Genes: B488_RS00520, B488_RS01490, B488_RS05345, B488_RS04120, B488_RS04855, B488_RS05405

Subsystem: Cell Envelope Biosynthesis